Phenylalanine, tyrosine and tryptophan biosynthesis in Francisella tularensis subsp. holarctica F92
Subsystem of Path2Models BMID000000142138, a genome-scale metabolic model of Francisella tularensis subsp. holarctica F92. It holds 29 reactions and 20 genes.
The model assigns no subsystems; reactions are grouped by the KEGG pathway of their KEGG reaction, so a group may be only a fragment of its pathway. Arrows are two-way because the pipeline did not curate directions.

- H2O + D-glyceraldehyde 3-phosphate + L-tryptophan zwitterion ⇌ L-serine + (1S,2R)-1-C-(indol-3-yl)glycerol 3-phosphate(2-) in the intracellular. L-serine hydro-lyase [adding 1-C-(indol-3-yl)glycerol 3-phosphate; L-tryptophan and glyceraldehyde-3-phosphate-forming] (EC 4.2.1.20), encoded by F92_00545 or F92_00550.
- indole + D-glyceraldehyde 3-phosphate ⇌ (1S,2R)-1-C-(indol-3-yl)glycerol 3-phosphate(2-) in the intracellular. (1S,2R)-1-C-(indol-3-yl)glycerol 3-phosphate D-glyceraldehyde-3-phosphate-lyase (EC 4.1.2.8, 4.2.1.20), encoded by F92_00545.
- H(+) + 1-(2-carboxylatophenylamino)-1-deoxy-D-ribulose 5-phosphate(3-) ⇌ CO(2) + H2O + (1S,2R)-1-C-(indol-3-yl)glycerol 3-phosphate(2-) in the intracellular. 1-(2-Carboxyphenylamino)-1-deoxy-D-ribulose-5-phosphate carboxy-lyase(cyclizing) (EC 4.1.1.48), encoded by F92_10865.
- H(+) + prephenate ⇌ CO(2) + H2O + keto-phenylpyruvate in the intracellular. prephenate hydro-lyase (decarboxylating; phenylpyruvate-forming) (EC 1.3.1.12, 4.2.1.51, 4.2.1.91), encoded by F92_01045 or F92_07390.
- H(+) + L-arogenate(1-) ⇌ CO(2) + H2O + L-phenylalanine in the intracellular. L-arogenate hydro-lyase (decarboxylating; L-phenylalanine-forming) (EC 4.2.1.51, 4.2.1.91), encoded by F92_01045 or F92_07390.
- prephenate + NAD(+) ⇌ NADH(2-) + CO(2) + 3-(4-hydroxyphenyl)pyruvate in the intracellular. Prephenate:NAD+ oxidoreductase(decarboxylating) (EC 1.3.1.12, 1.3.1.43, 1.3.1.52), encoded by F92_00280.
- 2-oxoglutarate + L-tyrosine zwitterion ⇌ 3-(4-hydroxyphenyl)pyruvate + L-glutamate in the intracellular. L-tyrosine:2-oxoglutarate aminotransferase (EC 2.6.1.1, 2.6.1.5, 2.6.1.57, 2.6.1.9), encoded by F92_02090 or F92_04345.
- CO(2) + 3-(4-hydroxyphenyl)pyruvate + NADPH ⇌ NADP(+) + prephenate in the intracellular. Prephenate:NADP+ oxidoreductase(decarboxylating) (EC 1.3.1.13, 1.3.1.43), encoded by F92_00280.
- H(+) + NADPH + 3-Dehydroshikimate ⇌ NADP(+) + shikimate in the intracellular. Shikimate:NADP+ 3-oxidoreductase (EC 1.1.1.25, 1.1.1.282), encoded by F92_00970 or F92_02610.
- H(+) + 3-phosphoshikimate + ADP ⇌ ATP + shikimate in the intracellular. ATP:shikimate 3-phosphotransferase (EC 2.7.1.71), encoded by F92_04410.
- 3-Dehydroshikimate + pyrroloquinoline quinol(3-) ⇌ pyrroloquinoline quinone + shikimate in the intracellular. Shikimate:pyrroloquinoline-quinone 3-oxidoreductase (EC 1.1.5.8, 1.1.99.25), encoded by F92_00970 or F92_02610.
- H(+) + NADH(2-) + 3-Dehydroshikimate ⇌ shikimate + NAD(+) in the intracellular. shikimate:NAD+ 3-oxidoreductase (EC 1.1.1.-, 1.1.1.25, 1.1.1.282), encoded by F92_00970 or F92_02610.
- H2O + NAD(+) + L-phenylalanine ⇌ H(+) + NADH(2-) + NH4(+) + keto-phenylpyruvate in the intracellular. L-phenylalanine:NAD+ oxidoreductase (deaminating) (EC 1.4.1.20, 1.4.1.9), encoded by F92_02090 or F92_04345.
- H(+) + anthranilate + H2O + pyruvate ⇌ NH4(+) + chorismate(2-) in the intracellular. chorismate pyruvate-lyase (amino-accepting; anthranilate-forming) (EC 4.1.3.27), encoded by F92_07000 or F92_10910.
- chorismate(2-) + phosphate ⇌ 5-O-(1-carboxylatovinyl)-3-phosphonatoshikimate in the intracellular. 5-O-(1-Carboxyvinyl)-3-phosphoshikimate phosphate-lyase (chorismate-forming) (EC 4.2.3.5), encoded by F92_02040.
- 3-phosphoshikimate + phosphoenolpyruvate ⇌ 5-O-(1-carboxylatovinyl)-3-phosphonatoshikimate + phosphate in the intracellular. Phosphoenolpyruvate:3-phosphoshikimate 5-O-(1-carboxyvinyl)-transferase (EC 2.5.1.19), encoded by F92_04700.
- H(+) + anthranilate + pyruvate + L-glutamate ⇌ chorismate(2-) + L-glutamine zwitterion in the intracellular. Chorismate pyruvate-lyase (amino-accepting) (EC 4.1.3.27), encoded by F92_07000 or F92_10910.
- chorismate(2-) ⇌ prephenate in the intracellular. Chorismate pyruvatemutase (EC 5.4.99.5), encoded by F92_01770.
- H2O + dioxygen + L-phenylalanine ⇌ NH4(+) + keto-phenylpyruvate + hydrogen peroxide in the intracellular. L-Phenylalanine:oxygen oxidoreductase (deaminating) (EC 1.4.3.2), encoded by F92_02090 or F92_04345.
- H(+) + H2O + dioxygen + L-tyrosine zwitterion ⇌ H(+) + NH4(+) + 3-(4-hydroxyphenyl)pyruvate + hydrogen peroxide in the intracellular. L-Tyrosine:oxygen oxidoreductase (deaminating) (EC 1.4.3.2), encoded by F92_02090 or F92_04345.
- pyruvate + L-tyrosine zwitterion ⇌ 3-(4-hydroxyphenyl)pyruvate + L-alanine zwitterion in the intracellular. L-tyrosine:pyruvate aminotransferase (EC 2.6.1.58), encoded by F92_02090 or F92_04345.
- pyruvate + L-phenylalanine ⇌ keto-phenylpyruvate + L-alanine zwitterion in the intracellular. L-phenylalanine:pyruvate aminotransferase (EC 2.6.1.58), encoded by F92_02090 or F92_04345.
- 2-oxoglutarate + L-phenylalanine ⇌ keto-phenylpyruvate + L-glutamate in the intracellular. L-Phenylalanine:2-oxoglutarate aminotransferase (EC 2.6.1.1, 2.6.1.24, 2.6.1.42, 2.6.1.5, 2.6.1.57, 2.6.1.58, 2.6.1.60, 2.6.1.7, 2.6.1.9), encoded by F92_02090 or F92_04345.
- H2O + L-tryptophan zwitterion ⇌ indole + L-serine in the intracellular. L-serine hydro-lyase (adding indole; L-tryptophan-forming) (EC 4.2.1.122, 4.2.1.20), encoded by F92_00550 or F92_00545.
- H2O + D-erythrose 4-phosphate(2-) + phosphoenolpyruvate ⇌ 7-phospho-2-dehydro-3-deoxy-D-arabino-heptonate + phosphate in the intracellular. Phosphoenolpyruvate:D-erythrose-4-phosphate C-(1-carboxyvinyl)transferase (phosphate hydrolysing, 2-carboxy-2-oxoethyl-forming) (EC 2.5.1.54, 4.1.2.15), encoded by F92_06880.
- (-)-3-dehydroquinate + phosphate ⇌ 7-phospho-2-dehydro-3-deoxy-D-arabino-heptonate in the intracellular. 2-Dehydro-3-deoxy-D-arabino-heptonate 7-phosphate phosphate-lyase (cyclyzing) (EC 4.2.3.4, 4.6.1.3), encoded by F92_04415.
- anthranilate + 5-phosphoribosyl diphosphate ⇌ diphosphate(3-) + N-(5-phosphonato-beta-D-ribosyl)anthranilate in the intracellular. N-(5-Phospho-D-ribosyl)anthranilate:pyrophosphate phosphoribosyl-transferase (EC 2.4.2.18), encoded by F92_10895.
- N-(5-phosphonato-beta-D-ribosyl)anthranilate ⇌ 1-(2-carboxylatophenylamino)-1-deoxy-D-ribulose 5-phosphate(3-) in the intracellular. N-(5-Phospho-beta-D-ribosyl)anthranilate ketol-isomerase (EC 5.3.1.24), encoded by F92_10865.
- H2O + 3-Dehydroshikimate ⇌ (-)-3-dehydroquinate in the intracellular. 3-Dehydroquinate hydro-lyase (EC 4.2.1.10), encoded by F92_08820.

Genes: F92_00545, F92_00550, F92_02090, F92_04345, F92_06880, F92_02040, F92_10865, F92_10895, F92_07000, F92_10910, F92_01770, F92_01045, F92_07390, F92_00280, F92_04700, F92_04410, F92_00970, F92_02610, F92_08820, F92_04415